One subsystem of Path2Models BMID000000141951, a genome-scale metabolic model of Lactobacillus plantarum (strain ATCC BAA-793 / NCIMB 8826 / WCFS1): 43 reactions and 56 genes.
The model assigns no subsystems; reactions are grouped by the KEGG pathway of their KEGG reaction, so a group may be only a fragment of its pathway. Arrows are two-way because the pipeline did not curate directions.

- D-fructofuranose 1,6-bisphosphate(4-) <-> D-glyceraldehyde 3-phosphate + glycerone phosphate in the intracellular. D-fructose-1,6-bisphosphate D-glyceraldehyde-3-phosphate-lyase (glycerone-phosphate-forming) (EC 4.1.2.13), encoded by lp_0330. KEGG R01068, R01070.
- H(+) + NADH(2-) + 3-phosphonato-D-glyceroyl phosphate(4-) <-> D-glyceraldehyde 3-phosphate + NAD(+) + phosphate in the intracellular. D-glyceraldehyde-3-phosphate:NAD+ oxidoreductase (phosphorylating) (EC 1.2.1.12, 1.2.1.13, 1.2.1.59), encoded by lp_0789. KEGG R01061.
- glycerone phosphate <-> D-glyceraldehyde 3-phosphate in the intracellular. D-glyceraldehyde-3-phosphate aldose-ketose-isomerase (EC 5.3.1.1), encoded by lp_0791. KEGG R01015.
- H(+) + 3-phosphonato-D-glyceroyl phosphate(4-) + NADPH <-> NADP(+) + D-glyceraldehyde 3-phosphate + phosphate in the intracellular. D-glyceraldehyde-3-phosphate:NADP+ oxidoreductase (phosphorylating) (EC 1.2.1.13, 1.2.1.59), encoded by lp_0789. KEGG R01063.
- H2O + NADP(+) + acetaldehyde <-> 2 H(+) + acetate + NADPH in the intracellular. Acetaldehyde:NADP+ oxidoreductase (EC 1.2.1.3, 1.2.1.4, 1.2.1.5), encoded by lp_0047. KEGG R00711.
- H2O + acetaldehyde + NAD(+) <-> 2 H(+) + NADH(2-) + acetate in the intracellular. Acetaldehyde:NAD+ oxidoreductase (EC 1.17.1.4, 1.2.1.18, 1.2.1.19, 1.2.1.21, 1.2.1.22, 1.2.1.24, 1.2.1.28, 1.2.1.3, 1.2.1.31, 1.2.1.32, 1.2.1.36, 1.2.1.39, 1.2.1.41, 1.2.1.46, 1.2.1.47, 1.2.1.48, 1.2.1.5, 1.2.1.69, 1.2.1.8, 1.5.1.12), encoded by lp_0047. KEGG R00710.
- H(+) + NADH(2-) + acetaldehyde <-> ethanol + NAD(+) in the intracellular. ethanol:NAD+ oxidoreductase (EC 1.1.1.1, 1.1.1.6, 1.1.1.71, 1.1.1.78), encoded by lp_1665 or lp_2873 or lp_3662. KEGG R00754.
- H(+) + NADPH + acetaldehyde <-> ethanol + NADP(+) in the intracellular. Ethanol:NADP+ oxidoreductase (EC 1.1.1.1, 1.1.1.184, 1.1.1.191, 1.1.1.2, 1.1.1.21, 1.1.1.215, 1.1.1.263, 1.1.1.265, 1.1.1.283, 1.1.1.71, 1.1.1.72, 1.1.1.79, 1.1.1.91), encoded by lp_1665 or lp_2873 or lp_3662. KEGG R00746.
- 2 H(+) + 2 ferrocytochrome c + acetaldehyde <-> 2 ferricytochrome c + ethanol in the intracellular. ethanol:cytochrome c oxidoreductase (EC 1.1.2.8), encoded by lp_1665 or lp_2873 or lp_3662. KEGG R05198.
- 2 H(+) + 2 a reduced cytochrome cL + acetaldehyde <-> ethanol + 2 Cytochrome cL in the intracellular. ethanol:cytochrome c oxidoreductase (EC 1.1.2.7), encoded by lp_1665 or lp_2873 or lp_3662. KEGG R09127.
- H(+) + NADH(2-) + pyruvate <-> (S)-lactate + NAD(+) in the intracellular. (S)-Lactate:NAD+ oxidoreductase (EC 1.1.1.27), encoded by lp_0537 or lp_1101 or lp_1245 or lp_2349. KEGG R00703.
- H(+) + NADH(2-) + Enzyme N6-(lipoyl)lysine <-> dihydrolipoylprotein + NAD(+) in the intracellular. enzyme N6-(dihydrolipoyl)lysine:NAD+ oxidoreductase (EC 1.8.1.4), encoded by lp_2151 or lp_2152 or lp_2153 or lp_2154. KEGG R07618.
- dihydrolipoylprotein + acetyl-CoA(4-) <-> CoA + [Dihydrolipoyllysine-residue acetyltransferase] S-acetyldihydrolipoyllysine in the intracellular. acetyl-CoA:enzyme N6-(dihydrolipoyl)lysine S-acetyltransferase (EC 2.3.1.12), encoded by lp_2152 or lp_2151 or lp_2153 or lp_2154. KEGG R02569.
- H(+) + [Dihydrolipoyllysine-residue acetyltransferase] S-acetyldihydrolipoyllysine + Thiamine diphosphate <-> 2-Hydroxyethyl-ThPP + Enzyme N6-(lipoyl)lysine in the intracellular. R03270 (EC 1.2.4.1), encoded by lp_2153 or lp_2154 or lp_2151 or lp_2152. KEGG R03270.
- H(+) + H(+) + pyruvate + Thiamine diphosphate <-> CO(2) + 2-Hydroxyethyl-ThPP in the intracellular. pyruvate:thiamin diphosphate acetaldehydetransferase (decarboxylating) (EC 1.2.4.1, 2.2.1.6, 4.1.1.1), encoded by lp_2153 or lp_2154 or lp_1005 or lp_2151 or lp_2152. KEGG R00014.
- CO(2) + ADP + phosphoenolpyruvate <-> ATP + oxaloacetate in the intracellular. ATP:oxaloacetate carboxy-lyase (transphosphorylating;phosphoenolpyruvate-forming) (EC 4.1.1.49), encoded by lp_3418. KEGG R00341.
- H(+) + oxaloacetate + GTP <-> CO(2) + GDP(2-) + phosphoenolpyruvate in the intracellular. GTP:oxaloacetate carboxy-lyase (adding GTP;phosphoenolpyruvate-forming) (EC 4.1.1.32), encoded by lp_3418. KEGG R00431.
- H(+) + CO(2) + reduced ferredoxin + acetyl-CoA(4-) <-> CoA + oxidized ferredoxin + pyruvate in the intracellular. pyruvate:ferredoxin 2-oxidoreductase (CoA-acetylating) (EC 1.2.7.-, 1.2.7.1), encoded by lp_2151 or lp_2152 or lp_2153 or lp_2154 or lp_2598 or lp_3313. KEGG R01196.
- pyruvate + ATP <-> H(+) + ADP + phosphoenolpyruvate in the intracellular. ATP:pyruvate 2-O-phosphotransferase (EC 2.7.1.40), encoded by lp_1897 or lp_0242 or lp_1912. KEGG R00200.
- H2O + phosphoenolpyruvate <-> 2-phospho-D-glycerate in the intracellular. 2-phospho-D-glycerate hydro-lyase (phosphoenolpyruvate-forming) (EC 4.2.1.11), encoded by lp_0792 or lp_1920. KEGG R00658.
- 3-phospho-D-glycerate <-> 2-phospho-D-glycerate in the intracellular. 2-Phospho-D-glycerate 2,3-phosphomutase (EC 5.4.2.1, 5.4.2.4), encoded by lp_0205 or lp_0597 or lp_0900 or lp_0901 or lp_0971 or lp_1785 or lp_2170 or lp_2785 or lp_2868 or lp_3170. KEGG R01518.
- H(+) + CO(2) + phosphoenolpyruvate + IDP <-> ITP(3-) + oxaloacetate in the intracellular. ITP:oxaloacetate carboxy-lyase (adding ITP; phosphoenolpyruvate-forming) (EC 4.1.1.32, 4.1.1.49), encoded by lp_3418. KEGG R00726.
- H(+) + D-fructofuranose 1,6-bisphosphate(4-) + ADP <-> ATP + beta-D-fructofuranose 6-phosphate(2-) in the intracellular. ATP:D-fructose-6-phosphate 1-phosphotransferase (EC 2.7.1.11), encoded by lp_1898. KEGG R00756, R04779.
- beta-D-fructofuranose 6-phosphate(2-) <-> alpha-D-glucose 6-phosphate(2-) in the intracellular. alpha-D-Glucose 6-phosphate ketol-isomerase (EC 5.3.1.9), encoded by lp_2502. KEGG R02740.
- 2 H(+) + alpha-D-glucose 6-phosphate(2-) + Protein histidine <-> D-glucopyranose + Protein N(pi)-phospho-L-histidine in the intracellular. Protein-N(pai)-phosphohistidine:sugar N(pai)-phosphotransferase (EC 2.7.1.69), encoded by lp_0884 or lp_3008 or lp_3520. KEGG R02738.
- 2 H(+) + arbutin 6-phosphate + Protein histidine <-> hydroquinone O-beta-D-glucopyranoside + Protein N(pi)-phospho-L-histidine in the intracellular. Protein-N(pai)-phosphohistidine:sugar N(pai)-phosphotransferase (EC 2.7.1.69), encoded by lp_0884 or lp_3008 or lp_3520. KEGG R05132.
- 2 H(+) + salicin-6-phosphate + Protein histidine <-> salicin + Protein N(pi)-phospho-L-histidine in the intracellular. Protein-N(pai)-phosphohistidine:sugar N(pai)-phosphotransferase (EC 2.7.1.69), encoded by lp_0884 or lp_3008 or lp_3520. KEGG R04394.
- alpha-D-glucose 6-phosphate(2-) <-> alpha-D-glucose 1-phosphate(2-) in the intracellular. alpha-D-Glucose 1-phosphate 1,6-phosphomutase (EC 5.4.2.10, 5.4.2.2, 5.4.2.5, 5.4.2.6, 5.4.2.8), encoded by lp_0764. KEGG R00959.
- alpha-D-glucose 6-phosphate(2-) <-> beta-D-glucose 6-phosphate(2-) in the intracellular. alpha-D-Glucose 6-phosphate ketol-isomerase (EC 5.1.3.15, 5.3.1.9), encoded by lp_2502. KEGG R02739.
- beta-D-fructofuranose 6-phosphate(2-) <-> beta-D-glucose 6-phosphate(2-) in the intracellular. D-glucose-6-phosphate aldose-ketose-isomerase (EC 5.3.1.9), encoded by lp_2502. KEGG R00771, R03321.
- H(+) + beta-D-glucose 6-phosphate(2-) + ADP <-> beta-D-glucose + ATP in the intracellular. ATP:beta-D-glucose 6-phosphotransferase (EC 2.7.1.1, 2.7.1.2), encoded by lp_1573. KEGG R01600.
- beta-D-glucose <-> alpha-D-glucose in the intracellular. D-glucose 1-epimerase (EC 5.1.3.3), encoded by lp_0826 or lp_1731 or lp_3487. KEGG R01602.
- H(+) + alpha-D-glucose 6-phosphate(2-) + ADP <-> ATP + alpha-D-glucose in the intracellular. ATP:alpha-D-glucose 6-phosphotransferase (EC 2.7.1.1, 2.7.1.2), encoded by lp_1573. KEGG R01786.
- H2O + alpha-D-glucose 6-phosphate(2-) <-> phosphate + alpha-D-glucose in the intracellular. alpha-D-Glucose 6-phosphate phosphohydrolase (EC 3.1.3.9), encoded by lp_1573. KEGG R01788.
- an oligophosphate + alpha-D-glucose <-> an oligophosphate + alpha-D-glucose 6-phosphate(2-) in the intracellular. Polyphosphate:D-glucose 6-phosphotransferase (EC 2.7.1.63), encoded by lp_1573. KEGG R02189.
- beta-D-glucose + an oligophosphate <-> an oligophosphate + beta-D-glucose 6-phosphate(2-) in the intracellular. Polyphosphate:D-glucose 6-phosphotransferase (EC 2.7.1.63), encoded by lp_1573. KEGG R02187.
- H2O + arbutin 6-phosphate <-> hydroquinone + beta-D-glucose 6-phosphate(2-) in the intracellular. Arbutin 6-phosphate glucohydrolase (EC 3.2.1.86), encoded by lp_0440 or lp_0906 or lp_1401 or lp_2777 or lp_2778 or lp_3011 or lp_3132 or lp_3512 or lp_3525 or lp_3526 or lp_3629. KEGG R05133.
- H2O + salicin-6-phosphate <-> salicyl alcohol + beta-D-glucose 6-phosphate(2-) in the intracellular. Salicin 6-phosphate glucohydrolase (EC 3.2.1.86), encoded by lp_0440 or lp_0906 or lp_1401 or lp_2777 or lp_2778 or lp_3011 or lp_3132 or lp_3512 or lp_3525 or lp_3526 or lp_3629. KEGG R05134.
- H(+) + AMP + beta-D-glucose 6-phosphate(2-) <-> beta-D-glucose + ADP in the intracellular. ADP:D-glucose 6-phosphotransferase (EC 2.7.1.147), encoded by lp_1573. KEGG R09086.
- H(+) + AMP + alpha-D-glucose 6-phosphate(2-) <-> ADP + alpha-D-glucose in the intracellular. ADP:D-glucose 6-phosphotransferase (EC 2.7.1.147), encoded by lp_1573. KEGG R09085.
- H2O + D-fructofuranose 1,6-bisphosphate(4-) <-> beta-D-fructofuranose 6-phosphate(2-) + phosphate in the intracellular. D-Fructose-1,6-bisphosphate 1-phosphohydrolase (EC 3.1.3.11), encoded by lp_1898. KEGG R00762, R04780.
- H(+) + AMP + D-fructofuranose 1,6-bisphosphate(4-) <-> ADP + beta-D-fructofuranose 6-phosphate(2-) in the intracellular. ADP:D-fructose-6-phosphate 1-phosphotransferase (EC 2.7.1.146), encoded by lp_1898. KEGG R05805, R09084.
- 3-phosphonato-D-glyceroyl phosphate(4-) + ADP <-> 3-phospho-D-glycerate + ATP in the intracellular. ATP:3-phospho-D-glycerate 1-phosphotransferase (EC 2.7.2.3), encoded by lp_0790. KEGG R01512.

Subsystem: Glycolysis / Gluconeogenesis